One subsystem of AGORA2 Escherichia coli STEC MHI813, a genome-scale metabolic model of Escherichia coli STEC MHI813, version 2.01: 564 reactions and 102 genes.

reaction | equation | compartment | EC | gene rule | PMID
Demand for ATP, Cytosolic | ATP + H2O -> ADP + H+ + phosphate | cytosol | - | - | -
DNA replication | -> DNA replication | cytosol | - | unknown genes and BD16_RS04625 and BD16_RS00105 and BD16_RS07540 and BD16_RS03290 and BD16_RS07730 and BD16_RS12195 and unknown genes and BD16_RS21550 and BD16_RS03930 and BD16_RS04635 and BD16_RS18345 and BD16_RS20840 and unknown genes and BD16_RS02625 and BD16_RS04620 and BD16_RS16300 and BD16_RS07690 and BD16_RS11150 | -
Protein biosynthesis | -> Protein biosynthesis | cytosol | - | BD16_RS23015 and BD16_RS00175 and BD16_RS22990 and BD16_RS10685 and BD16_RS06965 and BD16_RS23050 and BD16_RS0125785 and unknown gene and BD16_RS20830 and BD16_RS01655 and BD16_RS0123315 and BD16_RS05360 and BD16_RS01910 and BD16_RS03035 and BD16_RS00880 and BD16_RS22995 and BD16_RS05365 and BD16_RS23080 and BD16_RS07070 and BD16_RS04295 and BD16_RS07545 and BD16_RS06575 and BD16_RS23075 and BD16_RS23105 and BD16_RS03040 and BD16_RS06775 and BD16_RS14955 and BD16_RS23000 and BD16_RS15570 and BD16_RS11195 and BD16_RS23010 and BD16_RS23120 and BD16_RS04970 and BD16_RS04615 and BD16_RS23030 and BD16_RS23055 and BD16_RS23065 and BD16_RS19555 and BD16_RS23005 and BD16_RS04280 and (BD16_RS0123445 or BD16_RS23095) and BD16_RS23085 and BD16_RS06385 and BD16_RS06970 and BD16_RS14210 and BD16_RS23035 and BD16_RS23020 and (BD16_RS03285 or BD16_RS22450) and (BD16_RS08795 or BD16_RS02270) and BD16_RS18395 and BD16_RS14160 and BD16_RS21260 and unknown gene and BD16_RS14945 and BD16_RS23110 and BD16_RS09860 and BD16_RS14950 and BD16_RS23040 and unknown gene and BD16_RS04975 and BD16_RS06770 and BD16_RS23070 and BD16_RS23150 and BD16_RS01915 and BD16_RS23025 and BD16_RS00085 and BD16_RS06570 and BD16_RS01920 and BD16_RS23060 and BD16_RS23100 and BD16_RS14960 and BD16_RS23045 and BD16_RS03030 and unknown gene and BD16_RS12830 and BD16_RS19385 and BD16_RS14965 | -
RNA transcription | -> RNA transcription | cytosol | - | BD16_RS07590 and BD16_RS23115 and BD16_RS07535 and BD16_RS03020 and unknown gene and BD16_RS03025 and BD16_RS10400 and BD16_RS07050 and unknown gene and BD16_RS11705 and unknown gene and BD16_RS04610 and BD16_RS04285 | -
Boundary reactions, cytosol, leaves the system: 4-Hydroxy-benzyl alcohol; 5-deoxyribose; 5-Methylthio-D-ribose; S-Adenosyl-4-methylthio-2-oxobutanoate; glycolaldehyde; Hydroquinone; Sodium; Biotin; 5-Deoxyadenosine; glycine betaine; KDO(2)-lipid IV(A) with laurate; [ThiS protein].
Boundary reactions, cytosol, both ways: 4,5-dihydroxy-2,3-pentanedione; Produced biomass; Peptidoglycan polymer (n-1 subunits); 5,6-Dimethylbenzimidazole; Sulfur; Thiocarboxy-[ThiS protein].
Boundary reactions, extracellular space, both ways: 1,5-Diaminopentane; 1-hydroxy S-ibuprofen; 1-hydroxy S-ibuprofen-glucuronide; 1-OH-midazolam-glucuronide; 1-OH-midazolam; 2-Dehydro-3-deoxy-D-gluconate; 2-Demethylmenaquinone 8; 2-hydroxy-atorvastatin-acid / ortho-hydroxy-atorvastatin acid; 2-hydroxy-atorvastatin-acyl-glucuronide; 2-hydroxy-atorvastatin-lactone / ortho-hydroxy-atorvastatin lactone; 2-hydroxy-atorvastatin-lactone-glucuronide; 2-hydroxy-S-ibuprofen; 2-hydroxy S-ibuprofen-glucuronide; 2-Oxobutanoate; 2-Hydroxycarbamazepine; 2-Hydroxy Carbamazepine Glucuronide; 2-Hydroxymetronidazole; 2-Hydroxymetronidazole Glucuronide; L-dopa; 3-hydroxy S-ibuprofen; 3-hydroxy S-ibuprofen-glucuronide; 3-methoxy-acetaminophen; 3-Hydroxycarbamazepine; 3-Hydroxy Carbamazepine Glucuronide; 3-Hydroxydesloratadine; 3-Hydroxydesloratadine Glucuronide; 3-Hydroxy N-Desethylamiodarone (3-Hydroxy_MDEA) (M8); 3-Hydroxy N-Desethylamiodarone Glucuronide (3-Hydroxy_MDEA_Glc) (M15); 3-Hydroxymorphinan; 3-Hydroxymorphinan O-Glucuronide; 4-Aminobutanoate; 4-Aminobenzoate; 4-Dehydroxytempol; 4-Dehydroxytempol 1-O-Glucuronide; 4-OH-midazolam-glucuronide; 4-Hydroxydiclofenac; 4-Hydroxydiclofenac Glucuronide; 4-Hydroxybenzyl Ketoprofen; 4-Hydroxybenzyl Ketoprofen Glucuronide; 4-Hydroxy Levamisole (M1); 4-Hydroxy Levamisole Glucuronide; 4-Hydroxymethamphetamine; 4-Hydroxymethamphetamine Glucuronide; 4-Hydroxypropanolol; 4-Hydroxypropranolol Glucuronide; 4-Hydroxytriazolam; 4-Hydroxy Triazolam Glucuronide; 4-Hydroxyvoriconazole; 4-Hydroxyvoriconazole Glucuronide; 4-OH-midazolam; 5-Aminosalicylic Acid (Mesalamine); 5-Fluorouracil; 5-Methyltetrahydrofolate; 5-Hydroxy-Sulfapyridine; 5-Hydroxy-Sulfapyridine-O-Glucuronide; 5-hydroxy-fluvastatin; 5-hydroxy-fluvastatin-glucuronide; 6-beta-OH-gliclazide; 6-beta-OH-gliclazide-glucuronide; 6-hydroxy-fluvastatin; 6-hydroxy-fluvastatin-glucuronide; 7-Aminoclonazepam; 7-beta-OH-gliclazide; 7-beta-OH-gliclazide-glucuronide; 7-Dehydrochenodeoxycholate; 3alpha,12alpha-Dihydroxy-7-oxo-5beta-cholanate; 7-hydroxy-Efavirenz; 7-hydroxy-Efavirenz Glucuronide; 8,14-Dihydroxyefavirenz; 8,14-Dihydroxyefavirenz Glucuronide; 8-hydroxy-Efavirenz; 8-hydroxy-Efavirenz Glucuronide; chenodeoxycholate; L-cysteate(1-); N-Hydroxylated Phenacetin; N-Hydroxylated Phenacetin Glucuronide; R-6-Hydroxywarfarin; R-6-Hydroxywarfarin Glucuronate; R-7-Hydroxywarfarin; R-7-Hydroxy Warfarin Glucuronate; R-8-Hydroxywarfarin; R-8-Hydroxywarfarin Glucuronate; S-4-Hydroxywarfarin; S-4-Hydroxywarfarin Glucuronate; S-6-Hydroxywarfarin; S-6-Hydroxywarfarin Glucuronate; Acetate; N-Acetyl-5-Aminosalicylic Acid; Acetyl 4-Aminobenzoylglycine; Acetyl 4-Aminobenzoylglycine Glucuronide; Acetaldehyde; N-acetyl-D-glucosamine; N-Acetylisoniazid; acetaminophen/ paracetamol; Acetaminophen Glucuronide; Acetaminophen glucuronide; Adenosine; Adenosylcobalamin; 2-Oxoglutarate; D-alanine; L-alanine; L-alanyl-L-aspartate; L-alanyl-L-glutamine; L-alanyl-L-glutamate; L-alanylglycine; L-alanyl-L-histidine; L-alanyl-L-leucine; L-alanyl-L-threonine; Allantoin; 4-Hydroxyalprazolam; 4-Hydroxyalprazolam Glucuronide; Alpha-Hydroxyalprazolam; Alpha-Hydroxyalprazolam Glucuronide; Desmethylalfentanil (AM14); Desmethylalfentanil Glucuronide (AM14 Glucuronide); AM1c (cyclosporine); AM1c-glucuronide (cyclosporine); N-(4-Hydroxyphenyl)Propanamide (AM5); N-(4-Hydroxyphenyl)Propanamide Glucuronide (AM5 Glucuronide); Desmethylnoralfentanil (AM6); Desmethylnoralfentanil Glucuronide (AM6 Glucuronide); Amiodarone; Carboxylamiodarone (M12); Carboxylamiodarone Glucuronide (M19); Amiodarone Glucuronide (M16); 4-Aminobenzoylglycine; 4-Aminobenzoylglycine Glucuronide; Oxidation Product Of M3 M6; Amantadine M6 Glucuronide; 7-Amino Nitrozepam; L-arabinose; Arbutin; L-arginine; L-asparagine; L-aspartate; atorvastatin-acid; atorvastatin-acyl-glucuronide / G2; atorvastatin-ether-glucuronide -G1; atorvastatin-lactone; atorvastatin-lactone-ether-glucuronide / G3; (Bis-(P-Hydroxyphenyl)-Pyridyl-2-Methane; Bis-(P-Hydroxy-Phenyl)-Pyridyl-2-Methane Glucuronide; BILR 355; BILR M10; BILR M12; BILR M14; BILR M15; BILR M16; BILR M7; Bosentan.
Boundary reactions, extracellular space, both ways: Bosentan Glucuronide; Biotin; butanesulfonate; benzoate; Benzoic Acid Glucuronide; Benzamide; calcium(2+); S-carboxy ibuprofen; S-carboxy ibuprofen glucuronide; Cob(I)alamin; Cob(II)alamin; Carbamazepine; Carbamazepine Glucuronide; Cadmium; CD6168; CD6168 Glucuronide; L-cysteinylglycine; Chloramphenicol; Chloramphenicol 3-Glucuronide; Choline; Cholate; Citrate; Chloride; Celecoxib; Carboxycelecoxib; Carboxycelecoxib Glucuronide; Celecoxib Glucuronide; Clopidogrel Carboxylic Acid; Clopidogrel Acyl-Beta-D-Glucuronide; Carbon dioxide; Co2+; L-Carnitine; cerivastatin-M1; cerivastatin-M23; cytosine; crotonobetaine; Cu2+; cerivastatin-M1-glucuronide; cerivastatin-M23-glucuronide; Cyanate; Cytidine; Clonazepam; Deaminated Amiodarone (M5); Deaminated Amiodarone Glucuronide (M14); Diclofenac; Diclofenac Acyl Glucuronide; Di-N-Desethylamiodarone (DDEA); Di-N-Desethylamiodarone Glucuronide Conjugate (DDEA_Glc); Desmethylastemizole; Desmethylastemozole Glucuronide; Gemcitabine; 2,2-Difluorodeoxyuridine; 5,6-Dihydro-5-fluorouracil; 2,3-dihydroxicinnamic acid; 3-(2,3-Dihydroxyphenyl)propanoate; Digoxin; Digoxin 16-Glucuronide; Deleobuvir; Deleobuvir Glucuronide; Dimethylamine; Dimethyl sulfide; Dimethyl sulfoxide; 5-O-Desmethyl Donepezil; 6-O-Desmethyldonepezil; Donepezil Metabolite M11; Donepezil Metabolite M12; Donepezil Metabolite M13; Donepezil Metabolite M14; Donepezil Metabolite M9; Etravarine Dihydroxylated (M4, M5, M6); Etravarine Dihydroxylated Glucuronide; Dihydroxyvoriconazole; Dihydroxyvoriconazole Glucuronide; Dopamine; 2-deoxy-D-ribose; Dextrorphan; Dextrorphan O-Glucuronide; Efavirenz; Efavirenz Glucuronide; Eltrombopag; Eltrombopag Glucuronide (M2); Eltrombopag M3 (Glucuronide Conjugate); Eltrombopag M4 (Glucuronide Conjugate); Estradiol c; 17beta-estradiol 3-glucosiduronic acid; Estriol c; 16-Glucuronide-estriol; Estrone cytosol; estrone 3-glucosiduronic acid; Ethanolamine; ethanesulfonate; Ethanol; Ezetimibe; Ezetimibe Glucuronide; formaldehyde; 5-Fluorocytosine; Fe2+; Fe3+; Ferrichrome; Folate; Formate; D-Fructose; D-Fructuronate; L-Fucose 1-phosphate; Fumarate; fluvastatin; fluvstatin-glucuronide; des-isopropyl-dihydro-fluvastatin-tetranor; des-isopropyl-dihydro-fluvastatin-tetranor-glucuronide; D-Glucose 6-phosphate; D-Galactose; D-Galactarate; D-Galactonate; galactitol; D-Galacturonate; D-Glucosamine; gamma-butyrobetaine; glucuronide-conjugate of 3-methoxy-acetaminophen; D-glucose; D-gluconate; D-glucarate(2-); D-glucuronate; L-glutamine; Galantamine; Galantamine Glucuronide; L-glutamate; Glycine; Glycyl-L-asparagine; Glycyl-L-aspartate; glycine betaine; Glycerol; Glycerol 3-phosphate; glycolate; Gly-Cys; Glycyl-L-glutamine; Glycyl-L-glutamate; Glycylleucine; Glycyl-L-methionine; Glycylphenylalanine; Glycylproline; Glycyl-L-tyrosine; Gemfibrozil; Gemfibrozil 1-O-Beta-Glucuronide; Gemfibrozil M1 (4-Ring Hydroxylated Metabolite); Gemfibrozil M2 (Benzyl Alcohol Metabolite); Gemfibrozil M3 (Benzoic Acid Metabolite); M3 Glucuronide; M2 Glucuronide; M1 Glucuronide; glucuronide-thiomethyl-acetaminophen conjugate.
Boundary reactions, extracellular space, both ways: proton; Hydrogen; Water; Hexadecanoate (n-C16:0); hexanesulfonate; Hg2+; L-histidine; Hesperetin; Hesperetin 3,7-Diglucuronide; Hesperetin 3-O-Glucuronide (Aglycone Of Hesperidin); Hesperetin 3-O-Sulfate; Hesperetin 3-O-Glucuronide 7-Sulfate; Hesperetin 7-O-Glucuronide (Aglycone Of Hesperidin); Hesperetin 7-O-Sulfate; Hesperetin 7-O-Glucuronide 3-Sulfate; Hypoxanthine; ibuprofen-S; ibuprofen acyl glucuronide; L-Idonate; L-isoleucine; Indomethacin; Indomethacin Glucuronide; indole-3-acetate; Indole; Indinavir; Indanyl Glucuronide M1; Isethionic acid; Isoniazid; Isosorbide 5-Mononitrate; Isosorbide 5-Mononitrate 2-Beta-D-Glucuronide; potassium; Ketoprofen (2-(3-Benzoylphenyl)Propionic Acid); Ketoprofen Glucuronide; D-lactate; L-lactate; Lactulose; Lactose; L-leucine; Losartan-E3174/ losartan-M6; Losartan; Losartan-N1-glucuronide; Losartan-M4 (glucuronide derivative); Losartan-N2-glucuronide / Losartan-M7; L-lysine; L-malate; Maltose; Maltohexaose; maltotriose; D-Mannose; D-Mannose 6-phosphate; mannotriose (beta-1,4); Midazolam; Midazolam Glucuronide; Midazolam-Glucuronide; Melibiose; methanol; D-Methionine; L-methionine; L-methionyl-L-alanine; L-methionine-R-sulfoxide; L-Methionine Sulfoxide; magnesium; Misonidazole; Misonidazole Glucuronide; Mn2+; D-Mannitol; 3-(n-Morpholino)Propanesulfonic Acid; Menaquinone 7; Menaquinone 8; Morphine; Morphine 3-Glucuronide; Morphine 6-Glucuronide; methanesulfonate; Metronidazole; Metronidazole Beta-D-Glucuronide; Sodium; Nicotinate; Nicotinamide; Nitrosochloramphenicol; Ammonium; NMN; Nitrite; Nitrate; Nisoldipine (M5); Nisoldipine (M5) Glucuronide; Norverapamil; Norverapamil Glucuronide; Nitrazepam, Benzalin, Neozepam; O2; octadecanoate (n-C18:0); O-Desmethylepigalantamine; O-Desmethylepigalantamine Glucuronide; O-Desmethylgalantamine; O-Desmethylgalantamine Glucuronide; Etravarine Monohydroxylated (M1, M2, M3); Etravarine Monohydroxylated Glucuronide (M7); P-Hydroxyphenobarbital; Phenobarbital O-Glucuronide; Ornithine; phenylacetate; Lead; p-Cresol; L-phenylalanine; Protoheme; p-hydroxyphenylpropionic acid; 3-(3-Hydroxyphenyl)Propionate Glucuronide; Phenacetin Glucuronide; hydrogenphosphate; Pimelate; (R)-Pantothenate; Propionate; Diphosphate; Phenylpropanoate; L-proline; Probenecid; Probenecid Acyl Beta-D-Glucuronide; Prontosil; Prontosil Glucuronide; Propranolol; Propranolol Glucuronide; Paroxetine Mi; Paroxetine Mii; Paroxetine Mii Glucuronide; Paroxetine Mi Glucuronide; Putrescine; pitavastatin; pitavastatin-glucuronide; pravastatin; pravastatin glucuronide; Pyridoxamine; Pyridoxal; Pyridoxine; Ubiquinone-8; R406; Lactam N-Glucuronide Of R406; R529; Glucuronide R529; R788 (Fostamatinib); Regorafenib; regorafenib-N-ß-glucuronide; Repaglinide; Repaglinide Acyl-Beta-D-Glucuronide; D-ribose; Riboflavin; L-Rhamnose; SKF 104557 (N-Despropyl Ropinirole); SKF 104557 Carbamyl Glucuronide; SKF 96990; SKF 96990 Glucuronide; Hydroxy Ropinirole.
Boundary reactions, extracellular space, both ways: SKF 89124 Glucuronide; rosuvastatin; rosuvastatin-glucuronide; Salicin; Sb-611855 (Intermediate Of M3); Sb_Y (Intermediate Of M4); D-glucitol; SCH 488128; SCH 57871; SCH 57871 Glucuronide; selenate; selenite; D-serine; L-serine; Nw 1689 (N-Dealkylated Safinamide); Nw 1689 Acyl Glucuronide; Sulfathiazole; Sulfathiazole Glucuronide; Siroheme; simvastatin-acyl-glucuronide; 2-Sulfamoylacetylphenol; 2-Sulfamoylacetylphenol Glucuronide; simvastatin dihydroxy acid form; SN-38; SN38 glucuronide; sulfate; Spermidine; Sulfinpyrazone; Sulfinpyrazone Glucuronide; Sulfinpyrazone Sulfone; Sulfinpyrazone Sulfone Glucuronide; Sitagliptin; Sitagliptin M3 (Ether Glucuronide Conjugate Of A Hydroxylated Derivative); Sitagliptin M4 (N-Carbomyl Glucuronide Conjugate); Succinate; Sucrose; sulfoacetate; D-Tagaturonate; N-(2-Methyl-3-Chlorophenyl)-Anthranilic Acid; Taurine; Troglitazone; Troglitazone Glucuronide; 5,6,7,8-Tetrahydrofolate; Thiamin; L-threonine; thiomethyl-sulphoxide-conjugate-acetaminophen; Thymidine; Tolfenamic Acid; Tolfenamic Acid 1A; Tolfenamic Acid 1B; Tolfenamic Acid 1X; Tolfenamic Acid 2; Tolfenamic Acid 2A; Tolfenamic Acid 3; Tolfenamic Acid 4; N-(2-Hydroxymethyl-3-Chlorophenyl)-Anthranilic Acid; N-(2-Hydroxymethyl-3-Chloro-4-Hydroxyphenyl)-Anthranilic Acid; N-(2-Formyl-3-Chlorophenyl) Anthranilic Acid; N-(2-Methyl-3- Chloro-4-Hydroxyphenyl)-Anthranilic Acid; Tolfenamic Acid M4A; N-(2-Methyl-3-Chloro-5-Hydroxyphenyl)-Anthranilic Acid; Tolfenamic Acid M5A; Tolfenamic Acid M5B; N-(2-Carboxy-3-Chlorophenyl)-Anthranilic Acid; N-(2-Methyl-3-Chloro-4-Metoxyphenyl)-Anthranilic Acid; Telmisartan; Telmisartan Glucuronide; trimethylamine; thiomethyl-conjugate-acetaminophen; Trimethylamine N-oxide; Tolcapone; Tolcapone N-Acetyl Amino Metabolite; Tolcapone N-Acetyl Amino Glucuronide; Tolcapone Amine Derivative; Tolcapone Amine Glucuronide; Tolcapone 3-Beta-D-Glucuronide; Tempol 1-O-Glucuronide And 4-O-Glucoside; Tempol 4-O-Glucoside; Tempol 4-O-Glucuronide; Tempol Hydroxylamine; Trehalose; L-tryptophan; thiomethyl-sulphoxide-acetaminophen-glucuronide; thiosulfate(2-); tetradecanoate (n-C14:0); L-tyrosine; uracil; Uridine; L-valine; Xanthine; aldehydo-D-xylose; Zinc.

Genes: BD16_RS04625, BD16_RS00105, BD16_RS07540, BD16_RS03290, BD16_RS07730, BD16_RS12195, BD16_RS21550, BD16_RS03930, BD16_RS04635, BD16_RS18345, BD16_RS20840, BD16_RS02625, BD16_RS04620, BD16_RS16300, BD16_RS07690, BD16_RS11150, BD16_RS23015, BD16_RS00175, BD16_RS22990, BD16_RS10685, BD16_RS06965, BD16_RS23050, BD16_RS0125785, BD16_RS20830, BD16_RS01655, BD16_RS0123315, BD16_RS05360, BD16_RS01910, BD16_RS03035, BD16_RS00880, BD16_RS22995, BD16_RS05365, BD16_RS23080, BD16_RS07070, BD16_RS04295, BD16_RS07545, BD16_RS06575, BD16_RS23075, BD16_RS23105, BD16_RS03040, BD16_RS06775, BD16_RS14955, BD16_RS23000, BD16_RS15570, BD16_RS11195, BD16_RS23010, BD16_RS23120, BD16_RS04970, BD16_RS04615, BD16_RS23030, BD16_RS23055, BD16_RS23065, BD16_RS19555, BD16_RS23005, BD16_RS04280, BD16_RS0123445, BD16_RS23095, BD16_RS23085, BD16_RS06385, BD16_RS06970, BD16_RS14210, BD16_RS23035, BD16_RS23020, BD16_RS03285, BD16_RS22450, BD16_RS08795, BD16_RS02270, BD16_RS18395, BD16_RS14160, BD16_RS21260, BD16_RS14945, BD16_RS23110, BD16_RS09860, BD16_RS14950, BD16_RS23040, BD16_RS04975, BD16_RS06770, BD16_RS23070, BD16_RS23150, BD16_RS01915, BD16_RS23025, BD16_RS00085, BD16_RS06570, BD16_RS01920, BD16_RS23060, BD16_RS23100, BD16_RS14960, BD16_RS23045, BD16_RS03030, BD16_RS12830, BD16_RS19385, BD16_RS14965, BD16_RS07590, BD16_RS23115, BD16_RS07535, BD16_RS03020, BD16_RS03025, BD16_RS10400, BD16_RS07050, BD16_RS11705, BD16_RS04610, BD16_RS04285

Subsystem: Exchange/demand reaction